Pathway: Glycerophospholipid metabolism - Cyanobacterium sp. DS4
KEGG pathway cyd00564
Organism: Cyanobacterium sp. DS4 (Prokaryotes > Bacteria > Cyanobacteriota > Cyanobacterium)
Derived from the reference map by orthology, which does not show that the pathway is active here.
Only part of this genome's gene assignments is listed here.
Class: Metabolism > Lipid metabolism

Reactions
* sn-Glycerol 3-phosphate <=> Glycerone phosphate. sn-Glycerol 3-phosphate + NAD+ <=> Glycerone phosphate + NADH + H+ (R00842, EC 1.1.1.94). Catalysed by glycerol-3-phosphate dehydrogenase (NAD(P)+): Dongsha4_00335.
* sn-Glycerol 3-phosphate <=> Glycerone phosphate. sn-Glycerol 3-phosphate + NADP+ <=> Glycerone phosphate + NADPH + H+ (R00844, EC 1.1.1.94). Catalysed by glycerol-3-phosphate dehydrogenase (NAD(P)+): Dongsha4_00335.
* sn-Glycerol 3-phosphate => 1-Acyl-sn-glycerol 3-phosphate. Acyl phosphate + sn-Glycerol 3-phosphate <=> 1-Acyl-sn-glycerol 3-phosphate + Orthophosphate (R12241, EC 2.3.1.275). Catalysed by acyl phosphate:glycerol-3-phosphate acyltransferase: plsY (Dongsha4_00460).
* CDP-diacylglycerol => Phosphatidylglycerophosphate. CDP-diacylglycerol + sn-Glycerol 3-phosphate <=> CMP + Phosphatidylglycerophosphate (R01801, EC 2.7.8.5). Catalysed by CDP-diacylglycerol---glycerol-3-phosphate 3-phosphatidyltransferase: pgsA (Dongsha4_13565).
